A KEGG organism pathway
Organism: Helicobacter pylori Rif1 (Prokaryotes > Bacteria > Campylobacterota > Helicobacter)
Genes are placed on KEGG's reference pathway by orthology. The organism may not use every step.

## Reactions
Acetyl-CoA => Acetoacetyl-CoA. 2 Acetyl-CoA <=> CoA + Acetoacetyl-CoA (R00238, EC 2.3.1.9). Catalysed by acetyl-CoA C-acetyltransferase: C695_03555.
Glycolate + Oxygen <=> Glyoxylate + Hydrogen peroxide (R00475, EC 1.1.3.15). Catalysed by glycolate dehydrogenase FAD-linked subunit: C695_02615.
Hydrogen peroxide => Oxygen. 2 Hydrogen peroxide <=> Oxygen + 2 H2O (R00009, EC 1.11.1.6). Catalysed by catalase: C695_02495, C695_04490.
Glycine => L-Serine. 5,10-Methylenetetrahydrofolate + Glycine + H2O <=> Tetrahydrofolate + L-Serine (R00945, EC 2.1.2.1). Catalysed by glycine hydroxymethyltransferase: C695_00910.
Acetyl-CoA + Oxaloacetate <=> Citrate. Citrate + CoA <=> Acetyl-CoA + H2O + Oxaloacetate (R00351, EC 2.3.3.1). Catalysed by citrate synthase: gltA (C695_00120).
Citrate <=> cis-Aconitate. Citrate <=> cis-Aconitate + H2O (R01325, EC 4.2.1.3). Catalysed by aconitate hydratase 2 / 2-methylisocitrate dehydratase: C695_04005.
cis-Aconitate <=> Isocitrate. Isocitrate <=> cis-Aconitate + H2O (R01900, EC 4.2.1.3). Catalysed by aconitate hydratase 2 / 2-methylisocitrate dehydratase: C695_04005.
Glycolate => Glyoxylate. Glycolate + Acceptor <=> Glyoxylate + Reduced acceptor (R00476, EC 1.1.99.14). Catalysed by glycolate dehydrogenase FAD-linked subunit: C695_02615.
L-Glutamate => L-Glutamine. ATP + L-Glutamate + Ammonia <=> ADP + Orthophosphate + L-Glutamine (R00253, EC 6.3.1.2). Catalysed by glutamine synthetase: C695_02630.
Acetate => Acetyl-CoA. ATP + Acetate + CoA <=> AMP + Diphosphate + Acetyl-CoA (R00235, EC 6.2.1.1). Catalysed by acetyl-CoA synthetase: C695_05410.
4-Hydroxy-2-oxoglutarate <=> Pyruvate + Glyoxylate (R00470, EC 4.1.3.42). Catalysed by 2-dehydro-3-deoxyphosphogluconate aldolase / (4S)-4-hydroxy-2-oxoglutarate aldolase: C695_05675.
N-Formylderivatives => Formate. Formamide + H2O <=> Formate + Ammonia (R00524, EC 3.5.1.49). Catalysed by formamidase: amiF (C695_06400).
N-Formylderivatives => Formate. 10-Formyltetrahydrofolate + H2O <=> Formate + Tetrahydrofolate (R00944, EC 3.5.1.10). Catalysed by formyltetrahydrofolate deformylase: C695_07435.

Name of this pathway: Glyoxylate and dicarboxylate metabolism - Helicobacter pylori Rif1
KEGG pathway her00630
Class: Metabolism > Carbohydrate metabolism
